AGORA2 Stenotrophomonas maltophilia K279a: Transport, periplasmatic
Organism: Stenotrophomonas maltophilia K279a
239 reactions.

- 1,5-Diaminopentane [extracellular space] ⇌ 1,5-Diaminopentane [periplasm]. 1,5-Diaminopentane diffusion extracellular to periplasm, no gene assigned.
- 1,5-Diaminopentane [cytosol] + proton [periplasm] + L-lysine [periplasm] ⇌ 1,5-Diaminopentane [periplasm] + proton [cytosol] + L-lysine [cytosol]. Lysine/Cadaverine antiporter, periplasmatic, no gene assigned.
- proton [periplasm] + L-lysine [cytosol] ⇌ proton [cytosol] + L-lysine [periplasm]. L-lysine transport out via proton antiport reversible, periplasmatic, no gene assigned.
- L-lysine [extracellular space] ⇌ L-lysine [periplasm]. L-lysine diffusion extracellular to periplasm, no gene assigned.
- 2-Hydroxyphenylacetate [extracellular space] ⇌ 2-Hydroxyphenylacetate [periplasm]. 2-Hydroxyphenylacetate diffusion extracellular to periplasm, no gene assigned.
- 2-Hydroxyphenylacetate [periplasm] + proton [periplasm] ⇌ 2-Hydroxyphenylacetate [cytosol] + proton [cytosol]. 2-Hydroxyphenylacetate transport in via proton symport reversible, periplasmatic, no gene assigned.
- 5-Fluorouracil [extracellular space] ⇌ 5-Fluorouracil [periplasm]. 5-Fluorouracil diffusion extracellular to periplasm, no gene assigned.
- 5-Fluorouracil [periplasm] ⇌ 5-Fluorouracil [cytosol]. 5-Fluorouracil transport via Faciliated Diffusion, periplasmatic, no gene assigned.
- 5-Methylthioadenosine [extracellular space] ⇌ 5-Methylthioadenosine [periplasm]. 5-Methylthioadenosine diffusion extracellular to periplasm, no gene assigned.
- 5-Methylthioadenosine [periplasm] ⇌ 5-Methylthioadenosine [cytosol]. Transport of 5-S-Methyl-5-Thioadenosine, periplasmatic, no gene assigned.
- 7-Aminoclonazepam [extracellular space] ⇌ 7-Aminoclonazepam [periplasm]. 7-Aminoclonazepam diffusion extracellular to periplasm, no gene assigned.
- 7-Aminoclonazepam [periplasm] ⇌ 7-Aminoclonazepam [cytosol]. 7-Aminoclonazepam transport, reversible, hypothetical reaction, periplasmatic, no gene assigned.
- Acetoacetate [extracellular space] ⇌ Acetoacetate [periplasm]. acetoacetate diffusion extracellular to periplasm, no gene assigned.
- Acetoacetate [periplasm] + proton [periplasm] ⇌ Acetoacetate [cytosol] + proton [cytosol]. Acetoacetate Transport via Proton Symport, periplasmatic, no gene assigned.
- N-acetyl-D-glucosamine [extracellular space] ⇌ N-acetyl-D-glucosamine [periplasm]. N-acetyl-D-glucosamine diffusion extracellular to periplasm, no gene assigned.
- N-acetyl-D-glucosamine [periplasm] + Phosphoenolpyruvate [cytosol] → N-acetyl-D-glucosamine 6-phosphate(2-) [cytosol] + Pyruvate [cytosol]. N-Acetyl-D-glucosamine transport via PEP:Pyr PTS, periplasmatic, no gene assigned.
- proton [periplasm] + Pyruvate [periplasm] ⇌ proton [cytosol] + Pyruvate [cytosol]. Transport of Pyruvate Reversible via Proton Symport, periplasmatic, no gene assigned.
- Acetate [extracellular space] ⇌ Acetate [periplasm]. acetate diffusion extracellular to periplasm, no gene assigned.
- Acetate [periplasm] ⇌ Acetate [cytosol]. acetate transporter, periplasmatic, no gene assigned.
- Adenosylcobalamin [extracellular space] ⇌ Adenosylcobalamin [periplasm]. Adenosylcobalamin diffusion extracellular to periplasm, no gene assigned.
- Adenosylcobalamin [periplasm] + ATP [cytosol] + Water [cytosol] → Adenosylcobalamin [cytosol] + ADP [cytosol] + proton [cytosol] + hydrogenphosphate [cytosol]. Adenosylcobalamin transport via ABC system, periplasmatic, no gene assigned.
- 2-Oxoglutarate [extracellular space] ⇌ 2-Oxoglutarate [periplasm]. 2-Oxoglutarate diffusion extracellular to periplasm, no gene assigned.
- 2-Oxoglutarate [periplasm] + proton [periplasm] ⇌ 2-Oxoglutarate [cytosol] + proton [cytosol]. 2-oxoglutarate reversible transport via symport, periplasmatic, no gene assigned.
- D-alanine [extracellular space] ⇌ D-alanine [periplasm]. D-alanine diffusion extracellular to periplasm, no gene assigned.
- D-alanine [periplasm] + proton [periplasm] → D-alanine [cytosol] + proton [cytosol]. D-alanine transport in via proton symport (periplasm), no gene assigned.
- L-alanine [extracellular space] ⇌ L-alanine [periplasm]. L-alanine diffusion extracellular to periplasm, no gene assigned.
- L-alanine [periplasm] ⇌ L-alanine [cytosol]. Transport of Alanine via Pat4, periplasmatic, no gene assigned.
- L-alanine [periplasm] + proton [periplasm] → L-alanine [cytosol] + proton [cytosol]. L-alanine transport in via proton symport, periplasmatic, no gene assigned.
- L-alanine [periplasm] + Sodium [periplasm] → L-alanine [cytosol] + Sodium [cytosol]. Alanine-Sodium Symporter, periplasmatic, no gene assigned.
- 7-Amino Nitrozepam [extracellular space] ⇌ 7-Amino Nitrozepam [periplasm]. 7-Amino Nitrozepam diffusion extracellular to periplasm, no gene assigned.
- 7-Amino Nitrozepam [periplasm] ⇌ 7-Amino Nitrozepam [cytosol]. 7-Amino Nitrozepam transport, reversible, hypothetical reaction, periplasmatic, no gene assigned.
- Arbutin [extracellular space] ⇌ Arbutin [periplasm]. Arbutin diffusion extracellular to periplasm, no gene assigned.
- Arbutin [periplasm] + Phosphoenolpyruvate [cytosol] → Arbutin 6-phosphate [cytosol] + Pyruvate [cytosol]. arbutin transport via PEP:Pyr PTS, periplasmatic, no gene assigned.
- L-arginine [extracellular space] ⇌ L-arginine [periplasm]. L-arginine diffusion extracellular to periplasm, no gene assigned.
- L-arginine [periplasm] + Ornithine [cytosol] ⇌ L-arginine [cytosol] + Ornithine [periplasm]. Y+Lat2 Utilized Transport, periplasmatic, no gene assigned.
- Ornithine [extracellular space] ⇌ Ornithine [periplasm]. Ornithine diffusion extracellular to periplasm, no gene assigned.
- Arsenobetaine [extracellular space] ⇌ Arsenobetaine [periplasm]. Arsenobetaine diffusion extracellular to periplasm, no gene assigned.
- Arsenobetaine [periplasm] + proton [periplasm] ⇌ Arsenobetaine [cytosol] + proton [cytosol]. arsenobetaine transport in via proton symport, periplasmatic, no gene assigned.
- arsenite [extracellular space] ⇌ arsenite [periplasm]. arsenite diffusion extracellular to periplasm, no gene assigned.
- arsenite [periplasm] ⇌ arsenite [cytosol]. arsenite transport via diffusion, periplasmatic, no gene assigned.
- arsenate [extracellular space] ⇌ arsenate [periplasm]. arsenate diffusion extracellular to periplasm, no gene assigned.
- arsenate [periplasm] ⇌ arsenate [cytosol]. Arsenate transport via permease, periplasmatic, no gene assigned.
- N(alpha)-Benzyloxycarbonyl-L-leucine [periplasm] + proton [periplasm] ⇌ N(alpha)-Benzyloxycarbonyl-L-leucine [cytosol] + proton [cytosol]. N(alpha)-Benzyloxycarbonyl-L-leucine transport via proton symport, periplasmatic, no gene assigned.
- Butyrate [extracellular space] ⇌ Butyrate [periplasm]. butyrate diffusion extracellular to periplasm, no gene assigned.
- Butyrate [periplasm] + proton [periplasm] ⇌ Butyrate [cytosol] + proton [cytosol]. Butyrate Transport via Proton Symport, Reversible, periplasmatic, no gene assigned.
- Benzamide [periplasm] + proton [periplasm] ⇌ Benzamide [cytosol] + proton [cytosol]. Benzamide transport via proton symport, periplasm, no gene assigned.
- benzoate [cytosol] → benzoate [periplasm]. beta-glucuronidase reaction product export Benzoate, periplasmatic, no gene assigned.
- benzoate [extracellular space] ⇌ benzoate [periplasm]. benzoate diffusion extracellular to periplasm, no gene assigned.
- chenodeoxycholate [extracellular space] ⇌ chenodeoxycholate [periplasm]. chenodeoxycholate diffusion extracellular to periplasm, no gene assigned.
- calcium(2+) [extracellular space] ⇌ calcium(2+) [periplasm]. calcium(2+) diffusion extracellular to periplasm (EC 3.6.3.8), no gene assigned.
- calcium(2+) [periplasm] + proton [cytosol] → calcium(2+) [cytosol] + proton [periplasm]. Calcium transport via proton antiport, irreversible, periplasmatic, no gene assigned.
- Cob(I)alamin [extracellular space] ⇌ Cob(I)alamin [periplasm]. Cob(I)alamin diffusion extracellular to periplasm, no gene assigned.
- ATP [cytosol] + Cob(I)alamin [periplasm] + Water [cytosol] → ADP [cytosol] + Cob(I)alamin [cytosol] + proton [cytosol] + hydrogenphosphate [cytosol]. Cob(1)alamin transport via ABC system, periplasmatic (EC 3.6.3.33), no gene assigned.
- ATP [cytosol] + Cadmium [cytosol] + Water [cytosol] → ADP [cytosol] + Cadmium [periplasm] + proton [cytosol] + hydrogenphosphate [cytosol]. cadmium transport out via ABC system, periplasmatic, no gene assigned.
- Cadmium [cytosol] + proton [periplasm] + potassium [periplasm] ⇌ Cadmium [periplasm] + proton [cytosol] + potassium [cytosol]. cadmium transport out via antiport, reversible, periplasmatic, no gene assigned.
- Cadmium [extracellular space] ⇌ Cadmium [periplasm]. Cadmium diffusion extracellular to periplasm, no gene assigned.
- potassium [periplasm] ⇌ potassium [cytosol]. potassium transport via uniport reversible (facilitated diffusion), periplasmatic, no gene assigned.
- proton [periplasm] + potassium [periplasm] + Zinc [cytosol] ⇌ proton [cytosol] + potassium [cytosol] + Zinc [periplasm]. ZN2t4, periplasmatic, no gene assigned.
- Zinc [extracellular space] ⇌ Zinc [periplasm]. Zinc diffusion extracellular to periplasm, no gene assigned.
- cellobiose [extracellular space] ⇌ cellobiose [periplasm]. cellobiose diffusion extracellular to periplasm, no gene assigned.
- ATP [cytosol] + cellobiose [periplasm] + Water [cytosol] → ADP [cytosol] + cellobiose [cytosol] + proton [cytosol] + hydrogenphosphate [cytosol]. Cellobiose transport via ATP transporter, periplasmatic, no gene assigned.
- Chloramphenicol [extracellular space] ⇌ Chloramphenicol [periplasm]. Chloramphenicol diffusion extracellular to periplasm, no gene assigned.
- Chloramphenicol [periplasm] ⇌ Chloramphenicol [cytosol]. Chloramphenicol transport, reversible, hypothetical reaction, periplasmatic, no gene assigned.
- Cholate [extracellular space] ⇌ Cholate [periplasm]. Cholate diffusion extracellular to periplasm, no gene assigned.
- Choline [extracellular space] ⇌ Choline [periplasm]. Choline diffusion extracellular to periplasm, no gene assigned.
- Choline [periplasm] + proton [periplasm] ⇌ Choline [cytosol] + proton [cytosol]. choline transport via proton symport, reversible, periplasmatic, no gene assigned.
- Citrate [extracellular space] ⇌ Citrate [periplasm]. Citrate diffusion extracellular to periplasm, no gene assigned.
- Citrate [periplasm] + proton [periplasm] → Citrate [cytosol] + proton [cytosol]. citrate transport in via proton symport, periplasmatic, no gene assigned.
- Chloride [extracellular space] ⇌ Chloride [periplasm]. Chloride diffusion extracellular to periplasm, no gene assigned.
- Chloride [periplasm] ⇌ Chloride [cytosol]. Major Facilitator(MFS) TCDB:2.A.1.14.6, periplasmatic, no gene assigned.
- Carbon dioxide [extracellular space] ⇌ Carbon dioxide [periplasm]. carbon dioxide diffusion extracellular to periplasm, no gene assigned.
- Carbon dioxide [periplasm] ⇌ Carbon dioxide [cytosol]. CO2 Transporter via Diffusion, periplasmatic, no gene assigned.
- Co2+ [extracellular space] ⇌ Co2+ [periplasm]. Co2+ diffusion extracellular to periplasm, no gene assigned.
- Co2+ [cytosol] ⇌ Co2+ [periplasm]. cobalt transport in/out via permease (no H+), periplasmatic, no gene assigned.
- Cu2+ [extracellular space] ⇌ Cu2+ [periplasm]. Cu2+ diffusion extracellular to periplasm, no gene assigned.
- ATP [cytosol] + Cu2+ [periplasm] + Water [cytosol] → ADP [cytosol] + Cu2+ [cytosol] + proton [cytosol] + hydrogenphosphate [cytosol]. Copper transport via ABC system, periplasmatic, no gene assigned.
- ATP [cytosol] + Cu2+ [cytosol] + Water [cytosol] → ADP [cytosol] + Cu2+ [periplasm] + proton [cytosol] + hydrogenphosphate [cytosol]. Copper export via ATPase, periplasmatic, no gene assigned.
- Clonazepam [extracellular space] ⇌ Clonazepam [periplasm]. Clonazepam diffusion extracellular to periplasm, no gene assigned.
- Clonazepam [periplasm] ⇌ Clonazepam [cytosol]. Clonazepam transport, reversible, hypothetical reaction, periplasmatic, no gene assigned.
- Diacetyl [cytosol] + proton [periplasm] → Diacetyl [periplasm] + proton [cytosol]. diacetyl transport out via proton antiport, periplasmatic, no gene assigned.
- Diacetyl [extracellular space] ⇌ Diacetyl [periplasm]. Diacetyl diffusion extracellular to periplasm, no gene assigned.
- deoxycholic acid [extracellular space] ⇌ deoxycholic acid [periplasm]. deoxycholic acid diffusion extracellular to periplasm, no gene assigned.
- laurate [extracellular space] ⇌ laurate [periplasm]. laurate diffusion extracellular to periplasm, no gene assigned.
- laurate [periplasm] ⇌ laurate [cytosol]. Fatty acid (dodecanoate) transport via facilitated irreversible diffusion, periplasmatic, no gene assigned.
- glycochenodeoxycholate [extracellular space] ⇌ glycochenodeoxycholate [periplasm]. glycochenodeoxycholate diffusion extracellular to periplasm, no gene assigned.
- 1,4-Dihydroxy-2-naphthoyl-CoA [extracellular space] ⇌ 1,4-Dihydroxy-2-naphthoyl-CoA [periplasm]. 1,4-Dihydroxy-2-naphthoyl-CoA diffusion extracellular to periplasm, no gene assigned.
- 1,4-Dihydroxy-2-naphthoyl-CoA [periplasm] ⇌ 1,4-Dihydroxy-2-naphthoyl-CoA [cytosol]. Transport of 1,4-Dihydroxy-2-naphthoyl-CoA, hypothetical reaction, periplasmatic, no gene assigned.
- 5-Fluorocytosine [extracellular space] ⇌ 5-Fluorocytosine [periplasm]. 5-Fluorocytosine diffusion extracellular to periplasm, no gene assigned.
- 5-Fluorocytosine [periplasm] ⇌ 5-Fluorocytosine [cytosol]. 5-fluorocytosine transport via Faciliated Diffusion, periplasmatic, no gene assigned.
- Fe2+ [extracellular space] ⇌ Fe2+ [periplasm]. Fe2+ diffusion extracellular to periplasm, no gene assigned.
- ATP [cytosol] + Fe2+ [periplasm] + Water [cytosol] → ADP [cytosol] + Fe2+ [cytosol] + proton [cytosol] + hydrogenphosphate [cytosol]. iron (II) transport via ABC system, periplasmatic, no gene assigned.
- Fe3+ [extracellular space] ⇌ Fe3+ [periplasm]. Fe3+ diffusion extracellular to periplasm, no gene assigned.
- ATP [cytosol] + Fe3+ [periplasm] + Water [cytosol] → ADP [cytosol] + Fe3+ [cytosol] + proton [cytosol] + hydrogenphosphate [cytosol]. iron (III) transport via ABC system, periplasmatic (EC 3.6.3.30), no gene assigned.
- ATP [cytosol] + Folate [cytosol] + Water [cytosol] → ADP [cytosol] + Folate [periplasm] + proton [cytosol] + hydrogenphosphate [cytosol]. Folate Transport by ABCa11, periplasmatic, no gene assigned.
- Folate [extracellular space] ⇌ Folate [periplasm]. Folate diffusion extracellular to periplasm, no gene assigned.
- D-Fructose [extracellular space] ⇌ D-Fructose [periplasm]. D-Fructose diffusion extracellular to periplasm, no gene assigned.
- D-Fructose [periplasm] + Phosphoenolpyruvate [cytosol] → D-Fructose 1-phosphate [cytosol] + Pyruvate [cytosol]. D-fructose transport via PEP:Pyr PTS, periplasmatic, no gene assigned.
- Fumarate [extracellular space] ⇌ Fumarate [periplasm]. Fumarate diffusion extracellular to periplasm, no gene assigned.
- Fumarate [periplasm] + proton [periplasm] ⇌ Fumarate [cytosol] + proton [cytosol]. fumarate reversible transport via symport, periplasmatic, no gene assigned.
- galactitol [extracellular space] ⇌ galactitol [periplasm]. galactitol diffusion extracellular to periplasm, no gene assigned.
- galactitol [periplasm] + Phosphoenolpyruvate [cytosol] → Galactitol 1-phosphate [cytosol] + Pyruvate [cytosol]. Galactitol transport via PEP:Pyr PTS, periplasmatic, no gene assigned.
- D-Galactose [extracellular space] ⇌ D-Galactose [periplasm]. D-Galactose diffusion extracellular to periplasm, no gene assigned.
- D-Galactose [periplasm] + 2 proton [periplasm] ⇌ D-Galactose [cytosol] + 2 proton [cytosol]. D-Galactose Transport via Proton Symport, periplasmatic, no gene assigned.
- D-Glucosamine [extracellular space] ⇌ D-Glucosamine [periplasm]. D-Glucosamine diffusion extracellular to periplasm, no gene assigned.
- D-Glucosamine [periplasm] + Phosphoenolpyruvate [cytosol] → D-Glucosamine 6-phosphate [cytosol] + Pyruvate [cytosol]. D-glucosamine transport via PEP:Pyr PTS, periplasmatic, no gene assigned.
- glycocholate [extracellular space] ⇌ glycocholate [periplasm]. Glycocholate diffusion extracellular to periplasm, no gene assigned.
- D-glucose [extracellular space] ⇌ D-glucose [periplasm]. D-glucose diffusion extracellular to periplasm, no gene assigned.
- ATP [cytosol] + D-glucose [periplasm] + Water [cytosol] → ADP [cytosol] + D-glucose [cytosol] + proton [cytosol] + hydrogenphosphate [cytosol]. D-glucose transport via ABC system, periplasmatic (EC 3.6.3.17), no gene assigned.
- D-glucose [periplasm] + Phosphoenolpyruvate [cytosol] → D-Glucose 6-phosphate [cytosol] + Pyruvate [cytosol]. D-glucose transport via PEP:Pyr PTS, periplasmatic, no gene assigned.
- D-glucose [periplasm] + proton [periplasm] → D-glucose [cytosol] + proton [cytosol]. D-glucose transport in via proton symport, periplasmatic, no gene assigned.
- L-glutamate [extracellular space] ⇌ L-glutamate [periplasm]. L-glutamate diffusion extracellular to periplasm, no gene assigned.
- L-glutamate [periplasm] + proton [periplasm] ⇌ L-glutamate [cytosol] + proton [cytosol]. L-glutamate transport via proton symport, reversible, periplasmatic, no gene assigned.
- L-glutamate [periplasm] + Sodium [periplasm] → L-glutamate [cytosol] + Sodium [cytosol]. Major Facilitator (Mfs) Tcdb:2.A.18.6.3, periplasmatic, no gene assigned.
- glycine betaine [extracellular space] ⇌ glycine betaine [periplasm]. glycine betaine diffusion extracellular to periplasm, no gene assigned.
- glycine betaine [periplasm] + proton [periplasm] ⇌ glycine betaine [cytosol] + proton [cytosol]. Glycine betaine transport via proton symport, reversible, periplasmatic, no gene assigned.
- Glycerol 3-phosphate [extracellular space] ⇌ Glycerol 3-phosphate [periplasm]. Glycerol 3-phosphate diffusion extracellular to periplasm, no gene assigned.
- ATP [cytosol] + Glycerol 3-phosphate [periplasm] + Water [cytosol] → ADP [cytosol] + Glycerol 3-phosphate [cytosol] + proton [cytosol] + hydrogenphosphate [cytosol]. sn-Glycerol 3-phosphate transport via ABC system, periplasmatic (EC 3.6.3.20), no gene assigned.
- Glycine [extracellular space] ⇌ Glycine [periplasm]. Glycine diffusion extracellular to periplasm, no gene assigned.
- Glycine [periplasm] + proton [periplasm] ⇌ Glycine [cytosol] + proton [cytosol]. Glycine Reversible Transport via Proton Symport, periplasmatic, no gene assigned.
- Water [extracellular space] ⇌ Water [periplasm]. Water diffusion extracellular to periplasm, no gene assigned.
- Water [periplasm] ⇌ Water [cytosol]. H2O Transport via Diffusion, periplasmatic, no gene assigned.
- Hydrogen sulfide [extracellular space] ⇌ Hydrogen sulfide [periplasm]. Hydrogen sulfide diffusion extracellular to periplasm, no gene assigned.
- Hydrogen sulfide [periplasm] ⇌ Hydrogen sulfide [cytosol]. h2s transport (diffusion), periplasmatic, no gene assigned.
- Hexadecanoate (n-C16:0) [extracellular space] ⇌ Hexadecanoate (n-C16:0) [periplasm]. Hexadecanoate (n-C16:0) diffusion extracellular to periplasm, no gene assigned.
- proton [periplasm] + Hexadecanoate (n-C16:0) [periplasm] → proton [cytosol] + Hexadecanoate (n-C16:0) [cytosol]. Hexadecanoate transport via proton symport, periplasmatic, no gene assigned.
- ATP [cytosol] + Water [cytosol] + Hg2+ [cytosol] → ADP [cytosol] + proton [cytosol] + Hg2+ [periplasm] + hydrogenphosphate [cytosol]. Mercury (Hg+2) ABC transporter, periplasmatic, no gene assigned.
- Hg2+ [extracellular space] ⇌ Hg2+ [periplasm]. Hg2+ diffusion extracellular to periplasm, no gene assigned.
- L-histidine [extracellular space] ⇌ L-histidine [periplasm]. L-histidine diffusion extracellular to periplasm, no gene assigned.
- proton [periplasm] + L-histidine [periplasm] ⇌ proton [cytosol] + L-histidine [cytosol]. L-histidine reversible transport via proton symport, periplasmatic, no gene assigned.
- Hypoxanthine [extracellular space] ⇌ Hypoxanthine [periplasm]. Hypoxanthine diffusion extracellular to periplasm, no gene assigned.
- Hypoxanthine [periplasm] ⇌ Hypoxanthine [cytosol]. Hypoxanthine Transport, periplasmatic, no gene assigned.
- proton [extracellular space] ⇌ proton [periplasm]. proton diffusion extracellular to periplasm, no gene assigned.
- potassium [extracellular space] ⇌ potassium [periplasm]. potassium diffusion extracellular to periplasm, no gene assigned.
- D-lactate [extracellular space] ⇌ D-lactate [periplasm]. D-lactate diffusion extracellular to periplasm, no gene assigned.
- proton [periplasm] + D-lactate [periplasm] ⇌ proton [cytosol] + D-lactate [cytosol]. D-Lactate Transport via Proton Symport, periplasmatic, no gene assigned.
- L-lactate [extracellular space] ⇌ L-lactate [periplasm]. L-lactate diffusion extracellular to periplasm, no gene assigned.
- proton [periplasm] + L-lactate [periplasm] ⇌ proton [cytosol] + L-lactate [cytosol]. L-Lactate Reversible Transport via Proton Symport, periplasmatic, no gene assigned.
- Lactose [extracellular space] ⇌ Lactose [periplasm]. Lactose diffusion extracellular to periplasm, no gene assigned.
- ATP [cytosol] + Water [cytosol] + Lactose [periplasm] → ADP [cytosol] + proton [cytosol] + Lactose [cytosol] + hydrogenphosphate [cytosol]. lactose transport via ABC system (import), periplasmatic, no gene assigned.
- Glycodeoxycholic Acid [extracellular space] ⇌ Glycodeoxycholic Acid [periplasm]. Glycodeoxycholic Acid diffusion extracellular to periplasm, no gene assigned.
- Maltose [extracellular space] ⇌ Maltose [periplasm]. Maltose diffusion extracellular to periplasm, no gene assigned.
- ATP [cytosol] + Water [cytosol] + Maltose [periplasm] → ADP [cytosol] + proton [cytosol] + Maltose [cytosol] + hydrogenphosphate [cytosol]. maltose transport via ABC system, periplasmatic (EC 3.6.3.19), no gene assigned.
- Maltose [periplasm] + Phosphoenolpyruvate [cytosol] → Maltose 6-phosphate [cytosol] + Pyruvate [cytosol]. maltose transport via PEP:Pyr PTS, periplasmatic, no gene assigned.
- L-malate [extracellular space] ⇌ L-malate [periplasm]. (S)-malate(2-) diffusion extracellular to periplasm, no gene assigned.
- proton [periplasm] + L-malate [periplasm] ⇌ proton [cytosol] + L-malate [cytosol]. L-malate reversible transport via proton symport, periplasmatic, no gene assigned.
- D-Mannose [extracellular space] ⇌ D-Mannose [periplasm]. D-Mannose diffusion extracellular to periplasm, no gene assigned.
- ATP [cytosol] + Water [cytosol] + D-Mannose [periplasm] → ADP [cytosol] + proton [cytosol] + D-Mannose [cytosol] + hydrogenphosphate [cytosol]. mannose transport via ABC transporter, periplasmatic, no gene assigned.
- D-Mannose [periplasm] + Phosphoenolpyruvate [cytosol] → D-Mannose 6-phosphate [cytosol] + Pyruvate [cytosol]. D-mannose transport via PEP:Pyr PTS, periplasmatic, no gene assigned.
- methanol [extracellular space] ⇌ methanol [periplasm]. methanol diffusion extracellular to periplasm, no gene assigned.
- methanol [periplasm] ⇌ methanol [cytosol]. Methanol Diffusion, periplasmatic, no gene assigned.
- L-methionine-R-sulfoxide [extracellular space] ⇌ L-methionine-R-sulfoxide [periplasm]. L-methionine-R-sulfoxide diffusion extracellular to periplasm, no gene assigned.
- ATP [cytosol] + Water [cytosol] + L-methionine-R-sulfoxide [periplasm] → ADP [cytosol] + proton [cytosol] + L-methionine-R-sulfoxide [cytosol] + hydrogenphosphate [cytosol]. L-methionine R-oxide transport via ABC system, periplasmatic, no gene assigned.
- L-Methionine Sulfoxide [extracellular space] ⇌ L-Methionine Sulfoxide [periplasm]. L-Methionine Sulfoxide diffusion extracellular to periplasm, no gene assigned.
- ATP [cytosol] + Water [cytosol] + L-Methionine Sulfoxide [periplasm] → ADP [cytosol] + proton [cytosol] + L-Methionine Sulfoxide [cytosol] + hydrogenphosphate [cytosol]. L-methionine S-oxide transport via ABC system, periplasmatic, no gene assigned.
- D-Methionine [extracellular space] ⇌ D-Methionine [periplasm]. D-Methionine diffusion extracellular to periplasm, no gene assigned.
- ATP [cytosol] + Water [cytosol] + D-Methionine [periplasm] → ADP [cytosol] + proton [cytosol] + D-Methionine [cytosol] + hydrogenphosphate [cytosol]. D-methionine transport via ABC system, periplasmatic, no gene assigned.
- L-methionine [extracellular space] ⇌ L-methionine [periplasm]. L-methionine diffusion extracellular to periplasm, no gene assigned.
- ATP [cytosol] + Water [cytosol] + L-methionine [periplasm] → ADP [cytosol] + proton [cytosol] + L-methionine [cytosol] + hydrogenphosphate [cytosol]. L-methionine transport via ABC system, periplasmatic, no gene assigned.
- magnesium [extracellular space] ⇌ magnesium [periplasm]. magnesium diffusion extracellular to periplasm, no gene assigned.
- ATP [cytosol] + Water [cytosol] + magnesium [periplasm] → ADP [cytosol] + proton [cytosol] + magnesium [cytosol] + hydrogenphosphate [cytosol]. magnesium transport via ABC system, periplasmatic, no gene assigned.
- magnesium [cytosol] ⇌ magnesium [periplasm]. magnesium transport in/out via permease (no H+), periplasmatic, no gene assigned.
- Menaquinone 8 [cytosol] ⇌ Menaquinone 8 [periplasm]. Menaquinone Secretion/ Uptake (Menaquinone 8), periplasmatic, no gene assigned.
- Menaquinone 8 [extracellular space] ⇌ Menaquinone 8 [periplasm]. Menaquinone 8 diffusion extracellular to periplasm, no gene assigned.
- Mn2+ [extracellular space] ⇌ Mn2+ [periplasm]. Mn2+ diffusion extracellular to periplasm, no gene assigned.
- proton [periplasm] + Mn2+ [periplasm] → proton [cytosol] + Mn2+ [cytosol]. manganese transport in via proton symport, periplasmatic, no gene assigned.
- D-Mannitol [extracellular space] ⇌ D-Mannitol [periplasm]. D-Mannitol diffusion extracellular to periplasm, no gene assigned.
- D-Mannitol [periplasm] + Phosphoenolpyruvate [cytosol] → D-Mannitol 1-phosphate [cytosol] + Pyruvate [cytosol]. mannitol transport via PEP:Pyr PTS, periplasmatic, no gene assigned.
- Sodium [extracellular space] ⇌ Sodium [periplasm]. Sodium diffusion extracellular to periplasm, no gene assigned.
- proton [periplasm] + Sodium [cytosol] ⇌ proton [cytosol] + Sodium [periplasm]. Sodium Proton Antiporter (H:Na Is 1:1), periplasmatic, no gene assigned.
- Nitrosochloramphenicol [extracellular space] ⇌ Nitrosochloramphenicol [periplasm]. Nitrosochloramphenicol diffusion extracellular to periplasm, no gene assigned.
- Nitrosochloramphenicol [periplasm] ⇌ Nitrosochloramphenicol [cytosol]. Nitrosochloramphenicol transport, reversible, hypothetical reaction, periplasmatic, no gene assigned.
- Ammonium [periplasm] ⇌ Ammonium [cytosol]. Transport of Ammonium ion, periplasmatic, no gene assigned.
- Ammonium [extracellular space] ⇌ Ammonium [periplasm]. Ammonium diffusion extracellular to periplasm, no gene assigned.
- NMN [extracellular space] ⇌ NMN [periplasm]. NMN diffusion extracellular to periplasm, no gene assigned.
- NMN [periplasm] → NMN [cytosol]. NMN permease, periplasmatic, no gene assigned.
- Nitrite [extracellular space] ⇌ Nitrite [periplasm]. Nitrite diffusion extracellular to periplasm, no gene assigned.
- Nitrate [extracellular space] ⇌ Nitrate [periplasm]. Nitrate diffusion extracellular to periplasm, no gene assigned.
- proton [periplasm] + Nitrate [periplasm] → proton [cytosol] + Nitrate [cytosol]. nitrate transport in via proton symport, periplasmatic, no gene assigned.
- Nitrite [cytosol] + Nitrate [periplasm] → Nitrite [periplasm] + Nitrate [cytosol]. nitrate transport in via nitrite antiport, periplasmatic, no gene assigned.
- Nitrazepam, Benzalin, Neozepam [extracellular space] ⇌ Nitrazepam, Benzalin, Neozepam [periplasm]. Nitrazepam, Benzalin, Neozepam diffusion extracellular to periplasm, no gene assigned.
- Nitrazepam, Benzalin, Neozepam [periplasm] ⇌ Nitrazepam, Benzalin, Neozepam [cytosol]. Nitrazepam transport, reversible, hypothetical reaction, periplasmatic, no gene assigned.
- O2 [periplasm] → O2 [cytosol]. O2 transport in via diffusion, periplasmatic, no gene assigned.
- O2 [extracellular space] ⇌ O2 [periplasm]. O2 diffusion extracellular to periplasm, no gene assigned.
- octadecanoate (n-C18:0) [extracellular space] ⇌ octadecanoate (n-C18:0) [periplasm]. octadecanoate (n-C18:0) diffusion extracellular to periplasm, no gene assigned.
- proton [periplasm] + octadecanoate (n-C18:0) [periplasm] → proton [cytosol] + octadecanoate (n-C18:0) [cytosol]. Octadecanoate transport via proton symport, periplasmatic, no gene assigned.
- oxalate(2-) [cytosol] → oxalate(2-) [periplasm]. Oxalate secretion by diffusion, periplasmatic, no gene assigned.
- oxalate(2-) [extracellular space] ⇌ oxalate(2-) [periplasm]. oxalate(2-) diffusion extracellular to periplasm, no gene assigned.
- Lead [extracellular space] ⇌ Lead [periplasm]. Lead diffusion extracellular to periplasm, no gene assigned.
- ATP [cytosol] + Water [cytosol] + Lead [cytosol] → ADP [cytosol] + proton [cytosol] + Lead [periplasm] + hydrogenphosphate [cytosol]. Lead (Pb+2) ABC transporter, periplasmatic, no gene assigned.
- Protoheme [extracellular space] ⇌ Protoheme [periplasm]. Protoheme diffusion extracellular to periplasm, no gene assigned.
- ATP [cytosol] + Water [cytosol] + Protoheme [periplasm] → ADP [cytosol] + proton [cytosol] + Protoheme [cytosol] + hydrogenphosphate [cytosol]. Heme transport via ABC system, periplasmatic, no gene assigned.
- Pimelate [extracellular space] ⇌ Pimelate [periplasm]. Pimelate diffusion extracellular to periplasm, no gene assigned.
- Pimelate [periplasm] ⇌ Pimelate [cytosol]. pimelate transport via diffusion, reversible, periplasmatic, no gene assigned.
- ATP [cytosol] + Water [cytosol] + hydrogenphosphate [periplasm] → ADP [cytosol] + proton [cytosol] + 2 hydrogenphosphate [cytosol]. phosphate transport via ABC system, periplasmatic, no gene assigned.
- proton [periplasm] + hydrogenphosphate [periplasm] ⇌ proton [cytosol] + hydrogenphosphate [cytosol]. Transport of Orthophosphate, periplasmatic, no gene assigned.
- hydrogenphosphate [extracellular space] ⇌ hydrogenphosphate [periplasm]. hydrogenphosphate diffusion extracellular to periplasm, no gene assigned.
- proton [cytosol] + Propionate [cytosol] ⇌ proton [periplasm] + Propionate [periplasm]. Propionate transport via proton symport reversible, periplasmatic, no gene assigned.
- Propionate [extracellular space] ⇌ Propionate [periplasm]. propionate diffusion extracellular to periplasm, no gene assigned.
- proton [cytosol] + Diphosphate [cytosol] → proton [periplasm] + Diphosphate [periplasm]. Diphosphate export via proton symport, periplasmatic, no gene assigned.
- Diphosphate [extracellular space] ⇌ Diphosphate [periplasm]. Diphosphate diffusion extracellular to periplasm, no gene assigned.
- L-proline [extracellular space] ⇌ L-proline [periplasm]. L-proline diffusion extracellular to periplasm, no gene assigned.
- L-proline [periplasm] ⇌ L-proline [cytosol]. Transport of Proline via Pat4, periplasmatic, no gene assigned.
- proton [periplasm] + L-proline [periplasm] → proton [cytosol] + L-proline [cytosol]. L proline transport in via proton symport, periplasmatic, no gene assigned.
- Putrescine [extracellular space] ⇌ Putrescine [periplasm]. Putrescine diffusion extracellular to periplasm, no gene assigned.
- ATP [cytosol] + Water [cytosol] + Putrescine [periplasm] → ADP [cytosol] + proton [cytosol] + hydrogenphosphate [cytosol] + Putrescine [cytosol]. Putrescine-ABC transport, periplasmatic (EC 3.6.3.31), no gene assigned.
- Putrescine [cytosol] → Putrescine [periplasm]. putrescine excretion (cytosol to extracellular), periplasmatic, no gene assigned.
- Pyruvate [extracellular space] ⇌ Pyruvate [periplasm]. pyruvate diffusion extracellular to periplasm, no gene assigned.
- R406 [extracellular space] ⇌ R406 [periplasm]. R406 diffusion extracellular to periplasm, no gene assigned.
- R788 (Fostamatinib) [extracellular space] ⇌ R788 (Fostamatinib) [periplasm]. R788 (Fostamatinib) diffusion extracellular to periplasm, no gene assigned.
- Salicin [extracellular space] ⇌ Salicin [periplasm]. Salicin diffusion extracellular to periplasm, no gene assigned.
- Phosphoenolpyruvate [cytosol] + Salicin [periplasm] → Pyruvate [cytosol] + Salicin 6-phosphate [cytosol]. salicin transport via PEP:Pyr PTS, periplasmatic, no gene assigned.
- D-glucitol [extracellular space] ⇌ D-glucitol [periplasm]. D-glucitol diffusion extracellular to periplasm, no gene assigned.
- Phosphoenolpyruvate [cytosol] + D-glucitol [periplasm] → Pyruvate [cytosol] + D-Sorbitol 6-phosphate [cytosol]. D sorbitol transport via PEPPyr PTS, periplasmatic, no gene assigned.
- D-serine [extracellular space] ⇌ D-serine [periplasm]. D-serine diffusion extracellular to periplasm, no gene assigned.
- proton [periplasm] + D-serine [periplasm] ⇌ proton [cytosol] + D-serine [cytosol]. d_Serine transport via proton symport, periplasmatic, no gene assigned.
- L-serine [extracellular space] ⇌ L-serine [periplasm]. L-serine diffusion extracellular to periplasm, no gene assigned.
- proton [periplasm] + L-serine [periplasm] ⇌ proton [cytosol] + L-serine [cytosol]. L-serine reversible transport via proton symport, periplasmatic, no gene assigned.
- sulfate [extracellular space] ⇌ sulfate [periplasm]. sulfate diffusion extracellular to periplasm, no gene assigned.
- proton [periplasm] + sulfate [periplasm] ⇌ proton [cytosol] + sulfate [cytosol]. sulfate transport in via proton symport, periplasmatic, no gene assigned.
- Spermidine [extracellular space] ⇌ Spermidine [periplasm]. Spermidine diffusion extracellular to periplasm, no gene assigned.
- ATP [cytosol] + Water [cytosol] + Spermidine [periplasm] → ADP [cytosol] + proton [cytosol] + hydrogenphosphate [cytosol] + Spermidine [cytosol]. spermidine transport via ABC system, periplasmatic (EC 3.6.3.31), no gene assigned.
- Spermidine [cytosol] → Spermidine [periplasm]. spermidine excretion (cytosol to extracellular), periplasmatic, no gene assigned.
- Succinate [extracellular space] ⇌ Succinate [periplasm]. Succinate diffusion extracellular to periplasm, no gene assigned.
- proton [periplasm] + Succinate [periplasm] ⇌ proton [cytosol] + Succinate [cytosol]. succinate transport via proton symport, periplasmatic, no gene assigned.
- Sucrose [extracellular space] ⇌ Sucrose [periplasm]. Sucrose diffusion extracellular to periplasm, no gene assigned.
- Phosphoenolpyruvate [cytosol] + Sucrose [periplasm] → Pyruvate [cytosol] + Sucrose 6-phosphate [cytosol]. sucrose transport via PEP:Pyr PTS, periplasmatic, no gene assigned.
- Taurine [extracellular space] ⇌ Taurine [periplasm]. Taurine diffusion extracellular to periplasm, no gene assigned.
- taurocholate [extracellular space] ⇌ taurocholate [periplasm]. Taurocholate diffusion extracellular to periplasm, no gene assigned.
- taurochenodeoxycholate [extracellular space] ⇌ taurochenodeoxycholate [periplasm]. taurochenodeoxycholate diffusion extracellular to periplasm, no gene assigned.
- Taurodeoxycholic acid [extracellular space] ⇌ Taurodeoxycholic acid [periplasm]. Taurodeoxycholic acid diffusion extracellular to periplasm, no gene assigned.
- proton [periplasm] + Toluene [periplasm] ⇌ proton [cytosol] + Toluene [cytosol]. Toluene transport via proton symport, periplasmatic, no gene assigned.
- Trehalose [extracellular space] ⇌ Trehalose [periplasm]. Trehalose diffusion extracellular to periplasm, no gene assigned.
- Phosphoenolpyruvate [cytosol] + Trehalose [periplasm] → Pyruvate [cytosol] + alpha,alpha-Trehalose 6-phosphate [cytosol]. trehalose transport via PEP:Pyr PTS, periplasmatic (EC 2.7.1.69), no gene assigned.
- tetradecanoate (n-C14:0) [extracellular space] ⇌ tetradecanoate (n-C14:0) [periplasm]. tetradecanoate (n-C14:0) diffusion extracellular to periplasm, no gene assigned.
- proton [periplasm] + tetradecanoate (n-C14:0) [periplasm] → proton [cytosol] + tetradecanoate (n-C14:0) [cytosol]. Tetradecanoate transport via proton symport, periplasmatic, no gene assigned.
- Urea [extracellular space] ⇌ Urea [periplasm]. Urea diffusion extracellular to periplasm, no gene assigned.
- Urea [periplasm] ⇌ Urea [cytosol]. Urea Transport via Facilitate Diffusion, periplasmatic, no gene assigned.
- aldehydo-D-xylose [extracellular space] ⇌ aldehydo-D-xylose [periplasm]. aldehydo-D-xylose diffusion extracellular to periplasm, no gene assigned.
- aldehydo-D-xylose [periplasm] ⇌ aldehydo-D-xylose [cytosol]. D-Xylose Reversible Transport, periplasmatic, no gene assigned.